Pyrimidine catabolism in Enterococcus faecalis RM4679
Subsystem of AGORA2 Enterococcus faecalis RM4679, a genome-scale metabolic model of Enterococcus faecalis RM4679, version 2.01. It holds 16 reactions and 12 genes.

1. Cytosine Deaminase, EC 3.5.4.1
   cytosine + H2O + H+ → Ammonium + uracil  (cytosol)
   Genes: UCO_RS09680 or UCO_RS06345 or UCO_RS06290 or UCO_RS09685
   Rhea 20608; KEGG R00974; MetaNetX MNXR96927

2. Pyrimidine-Nucleoside Phosphorylase (Uracil), EC 2.4.2.2, 2.4.2.3
   phosphate + Uridine ⇌ alpha-D-Ribose 1-phosphate + uracil  (cytosol)
   Genes: UCO_RS04990
   Rhea 24391; KEGG R01876; MetaNetX MNXR103377

3. pyrimidine nucleoside phosphorylase cytosine, EC 2.4.2.2
   cytosine + alpha-D-Ribose 1-phosphate ⇌ Cytidine + phosphate  (cytosol)
   Genes: UCO_RS04990
   MetaNetX MNXR4547

4. Cytidine Deaminase, EC 3.5.4.5
   Cytidine + H2O + H+ → Ammonium + Uridine  (cytosol)
   Genes: UCO_RS05000
   Rhea 16072; KEGG R01878; MetaNetX MNXR97039

5. DCMP Deaminase, EC 3.5.4.12
   dCMP + H2O + H+ ⇌ dUMP + Ammonium  (cytosol)
   Genes: UCO_RS15815
   Rhea 22927; KEGG R01663; MetaNetX MNXR97185

6. 5-Nucleotidase (dUMP), EC 3.1.3.5, 3.1.3.89
   dUMP + H2O → Deoxyuridine + phosphate  (cytosol)
   Genes: UCO_RS04565
   Rhea 29358; KEGG R02102; MetaNetX MNXR102028

7. NAD dependent dihydoorotic acid dehydrogenase
   (S)-dihydroorotate + NAD+ → H+ + NADH + Orotate  (cytosol)
   Genes: 1158625.3.1796_11.peg or 1158625.3.1797_10.peg

8. Dihydropyrimidinase (5, 6-Dihydrouracil), EC 3.5.2.2
   5,6-dihydrouracil + H2O → N-carbamoyl-beta-alaninate + H+  (cytosol)
   Genes: UCO_RS16285
   Rhea 16124; KEGG R02269; MetaNetX MNXR97432

9. Dihydropyrimidinase (Dihydrothymine), EC 3.5.2.2
   5,6-dihydrothymine + H2O → 3-Ureidoisobutyrate + H+  (cytosol)
   Genes: UCO_RS16285
   MetaNetX MNXR97433

10. DUTP Diphosphatase, EC 3.6.1.-, 3.6.1.23, 3.6.1.9
   dUTP + H2O → dUMP + H+ + Diphosphate  (cytosol)
   Genes: UCO_RS04465
   Rhea 10251; KEGG R02100; MetaNetX MNXR97822

11. 5-Methylcytosine aminohydrolase, EC 3.5.4.1
   5-Methylcytosine + H2O + H+ → Ammonium + Thymine  (cytosol)
   Genes: UCO_RS06345 or UCO_RS09685 or UCO_RS06290 or UCO_RS09680
   MetaNetX MNXR83288

12. 5-Nucleotidase (UMP), EC 3.1.3.5
   H2O + UMP → phosphate + Uridine  (cytosol)
   Genes: UCO_RS04565
   Rhea 29362; KEGG R00963; MetaNetX MNXR102032

13. 5-Nucleotidase (dCMP), EC 3.1.3.5, 3.1.3.89
   dCMP + H2O → Deoxycytidine + phosphate  (cytosol)
   Genes: UCO_RS04565
   Rhea 29366; KEGG R01664; MetaNetX MNXR102033

14. Deoxycytidine Deaminase, EC 3.5.4.5
   Deoxycytidine + H2O + H+ → Deoxyuridine + Ammonium  (cytosol)
   Genes: UCO_RS05000
   Rhea 13436; KEGG R02485; MetaNetX MNXR97207

15. 5-Nucleotidase (CMP), EC 3.1.3.5, 3.1.3.91
   CMP + H2O → Cytidine + phosphate  (cytosol)
   Genes: UCO_RS04565
   Rhea 29370; KEGG R00511; MetaNetX MNXR102034

16. 5-Nucleotidase (dTMP), EC 3.1.3.35, 3.1.3.5, 3.1.3.89
   dTMP + H2O → phosphate + Thymidine  (cytosol)
   Genes: UCO_RS04565
   Rhea 11083; KEGG R01569; MetaNetX MNXR102035